AGORA2 Escherichia coli p0305293 11: Transport, periplasmatic (part 5 of 6)
Organism: Escherichia coli p0305293 11
1143 reactions.

763. Menaquinone 8 diffusion extracellular to periplasm (MQN8tex)
   Menaquinone 8 [extracellular space] <-> Menaquinone 8 [periplasm]

764. Mn2+ diffusion extracellular to periplasm (MN2tex)
   Mn2+ [extracellular space] <-> Mn2+ [periplasm]

765. manganese transport in via proton symport, periplasmatic (MNt2pp)
   H+ [periplasm] + Mn2+ [periplasm] -> H+ [cytosol] + Mn2+ [cytosol]

766. D-Mannitol diffusion extracellular to periplasm (MNLtex)
   D-Mannitol [extracellular space] <-> D-Mannitol [periplasm]

767. mannitol transport via PEP:Pyr PTS, periplasmatic (MNLptspp)
   D-Mannitol [periplasm] + Phosphoenolpyruvate [cytosol] -> D-Mannitol 1-phosphate [cytosol] + Pyruvate [cytosol]

768. 3-(n-Morpholino)Propanesulfonic Acid diffusion extracellular to periplasm (MOPStex)
   3-(n-Morpholino)Propanesulfonic Acid [extracellular space] <-> 3-(n-Morpholino)Propanesulfonic Acid [periplasm]

769. MOPS transport via ABC system, periplasmatic (MOPSabcpp)
   ATP [cytosol] + H2O [cytosol] + 3-(n-Morpholino)Propanesulfonic Acid [periplasm] -> ADP [cytosol] + H+ [cytosol] + 3-(n-Morpholino)Propanesulfonic Acid [cytosol] + phosphate [cytosol]

770. Menaquinone 7 secretion, periplasmatic (MQN7tepp)
   Menaquinone 7 [cytosol] -> Menaquinone 7 [periplasm]

771. Menaquinone 7 diffusion extracellular to periplasm (MQN7tex)
   Menaquinone 7 [extracellular space] <-> Menaquinone 7 [periplasm]

772. Morphine 3-Glucuronide diffusion extracellular to periplasm (MRPHN_3GLCtex)
   Morphine 3-Glucuronide [extracellular space] <-> Morphine 3-Glucuronide [periplasm]

773. Glucuronate transport in via proton symport Morphine 3-Glucuronide, periplasmatic (MRPHN_3GLCt2pp)
   H+ [periplasm] + Morphine 3-Glucuronide [periplasm] -> H+ [cytosol] + Morphine 3-Glucuronide [cytosol]

774. Morphine 6-Glucuronide diffusion extracellular to periplasm (MRPHN_6GLCtex)
   Morphine 6-Glucuronide [extracellular space] <-> Morphine 6-Glucuronide [periplasm]

775. Glucuronate transport in via proton symport Morphine 6-Glucuronide, periplasmatic (MRPHN_6GLCt2pp)
   H+ [periplasm] + Morphine 6-Glucuronide [periplasm] -> H+ [cytosol] + Morphine 6-Glucuronide [cytosol]

776. beta-glucuronidase reaction product export Morphine, periplasmatic (MRPHNtepp)
   Morphine [cytosol] -> Morphine [periplasm]

777. Morphine diffusion extracellular to periplasm (MRPHNtex)
   Morphine [extracellular space] <-> Morphine [periplasm]

778. methanesulfonate diffusion extracellular to periplasm (MSO3tex)
   methanesulfonate [extracellular space] <-> methanesulfonate [periplasm]

779. methanesulfonate transport via ABC system (periplasm), periplasmatic (MSO3abcpp)
   ATP [cytosol] + H2O [cytosol] + methanesulfonate [periplasm] -> ADP [cytosol] + H+ [cytosol] + methanesulfonate [cytosol] + phosphate [cytosol]

780. Transport of Thf, Extracellular , periplasmatic (MTHFTepp)
   5-Methyltetrahydrofolate [cytosol] -> 5-Methyltetrahydrofolate [periplasm]

781. Metronidazole Beta-D-Glucuronide diffusion extracellular to periplasm (MTZ_GLCtex)
   Metronidazole Beta-D-Glucuronide [extracellular space] <-> Metronidazole Beta-D-Glucuronide [periplasm]

782. Glucuronate transport in via proton symport Metronidazole Beta-D-Glucuronide, periplasmatic (MTZ_GLCt2pp)
   H+ [periplasm] + Metronidazole Beta-D-Glucuronide [periplasm] -> H+ [cytosol] + Metronidazole Beta-D-Glucuronide [cytosol]

783. beta-glucuronidase reaction product export Metronidazole, periplasmatic (MTZtepp)
   Metronidazole [cytosol] -> Metronidazole [periplasm]

784. Metronidazole diffusion extracellular to periplasm (MTZtex)
   Metronidazole [extracellular space] <-> Metronidazole [periplasm]

785. Sodium diffusion extracellular to periplasm (NA1tex)
   Sodium [extracellular space] <-> Sodium [periplasm]

786. Nicotinic acid transport by proton symport reversible, periplasmatic (NACt2rpp)
   H+ [cytosol] + Nicotinate [cytosol] <-> H+ [periplasm] + Nicotinate [periplasm]

787. Nicotinate diffusion extracellular to periplasm (NACtex)
   Nicotinate [extracellular space] <-> Nicotinate [periplasm]

788. Sodium Proton Antiporter (H:Na Is 1:1), periplasmatic (NAt3_1pp)
   H+ [periplasm] + Sodium [cytosol] <-> H+ [cytosol] + Sodium [periplasm]

789. Nicotinamide transport by proton symport reversible, periplasmatic (NCAMt2rpp)
   H+ [cytosol] + Nicotinamide [cytosol] <-> H+ [periplasm] + Nicotinamide [periplasm]

790. Nicotinamide diffusion extracellular to periplasm (NCAMtex)
   Nicotinamide [extracellular space] <-> Nicotinamide [periplasm]

791. Nitrosochloramphenicol diffusion extracellular to periplasm (NCHLPHNCLtex)
   Nitrosochloramphenicol [extracellular space] <-> Nitrosochloramphenicol [periplasm]

792. Transport of Ammonium ion, periplasmatic (NH4tbpp)
   Ammonium [periplasm] <-> Ammonium [cytosol]

793. Ammonium diffusion extracellular to periplasm (NH4tex)
   Ammonium [extracellular space] <-> Ammonium [periplasm]

794. NMN diffusion extracellular to periplasm (NMNtex)
   NMN [extracellular space] <-> NMN [periplasm]

795. NMN permease, periplasmatic (NMNPpp)
   NMN [periplasm] -> NMN [cytosol]

796. Nitrite diffusion extracellular to periplasm (NO2tex)
   Nitrite [extracellular space] <-> Nitrite [periplasm]

797. nitrite transport in via proton symport, irreversible, periplasmatic (NO2t2pp)
   H+ [periplasm] + Nitrite [periplasm] -> H+ [cytosol] + Nitrite [cytosol]

798. nitrate transport in via nitrite antiport, periplasmatic (NO3t7pp)
   Nitrite [cytosol] + Nitrate [periplasm] -> Nitrite [periplasm] + Nitrate [cytosol]

799. Nitrate diffusion extracellular to periplasm (NO3tex)
   Nitrate [extracellular space] <-> Nitrate [periplasm]

800. nitrate transport via ABC system, periplasmatic (NO3abcpp), EC 3.6.3.26
   ATP [cytosol] + H2O [cytosol] + Nitrate [periplasm] -> ADP [cytosol] + H+ [cytosol] + Nitrate [cytosol] + phosphate [cytosol]

801. Nisoldipine (M5) Glucuronide diffusion extracellular to periplasm (NSLDP_M5_GLCtex)
   Nisoldipine (M5) Glucuronide [extracellular space] <-> Nisoldipine (M5) Glucuronide [periplasm]

802. Glucuronate transport in via proton symport Nisoldipine (M5) Glucuronide, periplasmatic (NSLDP_M5_GLCt2pp)
   H+ [periplasm] + Nisoldipine (M5) Glucuronide [periplasm] -> H+ [cytosol] + Nisoldipine (M5) Glucuronide [cytosol]

803. beta-glucuronidase reaction product export Nisoldipine (M5), periplasmatic (NSLDP_M5tepp)
   Nisoldipine (M5) [cytosol] -> Nisoldipine (M5) [periplasm]

804. Nisoldipine (M5) diffusion extracellular to periplasm (NSLDP_M5tex)
   Nisoldipine (M5) [extracellular space] <-> Nisoldipine (M5) [periplasm]

805. Norverapamil Glucuronide diffusion extracellular to periplasm (NVERP_GLCtex)
   Norverapamil Glucuronide [extracellular space] <-> Norverapamil Glucuronide [periplasm]

806. Glucuronate transport in via proton symport Norverapamil Glucuronide, periplasmatic (NVERP_GLCt2pp)
   H+ [periplasm] + Norverapamil Glucuronide [periplasm] -> H+ [cytosol] + Norverapamil Glucuronide [cytosol]

807. Norverapamil diffusion extracellular to periplasm (NVERPtex)
   Norverapamil [extracellular space] <-> Norverapamil [periplasm]

808. Nitrazepam, Benzalin, Neozepam diffusion extracellular to periplasm (NZPtex)
   Nitrazepam, Benzalin, Neozepam [extracellular space] <-> Nitrazepam, Benzalin, Neozepam [periplasm]

809. N-Hydroxylated Phenacetin Glucuronide diffusion extracellular to periplasm (N_OH_PHTN_GLCtex)
   N-Hydroxylated Phenacetin Glucuronide [extracellular space] <-> N-Hydroxylated Phenacetin Glucuronide [periplasm]

810. Glucuronate transport in via proton symport N-Hydroxylated Phenacetin Glucuronide, periplasmatic (N_OH_PHTN_GLCt2pp)
   N-Hydroxylated Phenacetin Glucuronide [periplasm] + H+ [periplasm] -> N-Hydroxylated Phenacetin Glucuronide [cytosol] + H+ [cytosol]

811. beta-glucuronidase reaction product export N-Hydroxylated Phenacetin, periplasmatic (N_OH_PHTNtepp)
   N-Hydroxylated Phenacetin [cytosol] -> N-Hydroxylated Phenacetin [periplasm]

812. N-Hydroxylated Phenacetin diffusion extracellular to periplasm (N_OH_PHTNtex)
   N-Hydroxylated Phenacetin [extracellular space] <-> N-Hydroxylated Phenacetin [periplasm]

813. O2 transport in via diffusion, periplasmatic (O2t5ipp)
   O2 [periplasm] -> O2 [cytosol]

814. O2 diffusion extracellular to periplasm (O2tex)
   O2 [extracellular space] <-> O2 [periplasm]

815. octadecanoate (n-C18:0) diffusion extracellular to periplasm (OCDCAtex)
   octadecanoate (n-C18:0) [extracellular space] <-> octadecanoate (n-C18:0) [periplasm]

816. Octadecanoate transport via proton symport, periplasmatic (OCDCAt2pp)
   H+ [periplasm] + octadecanoate (n-C18:0) [periplasm] -> H+ [cytosol] + octadecanoate (n-C18:0) [cytosol]

817. O-Desmethylepigalantamine Glucuronide diffusion extracellular to periplasm (ODSM_EGLTMN_GLCtex)
   O-Desmethylepigalantamine Glucuronide [extracellular space] <-> O-Desmethylepigalantamine Glucuronide [periplasm]

818. Glucuronate transport in via proton symport O-Desmethylepigalantamine Glucuronide, periplasmatic (ODSM_EGLTMN_GLCt2pp)
   H+ [periplasm] + O-Desmethylepigalantamine Glucuronide [periplasm] -> H+ [cytosol] + O-Desmethylepigalantamine Glucuronide [cytosol]

819. beta-glucuronidase reaction product export O-Desmethylepigalantamine, periplasmatic (ODSM_EGLTMNtepp)
   O-Desmethylepigalantamine [cytosol] -> O-Desmethylepigalantamine [periplasm]

820. O-Desmethylepigalantamine diffusion extracellular to periplasm (ODSM_EGLTMNtex)
   O-Desmethylepigalantamine [extracellular space] <-> O-Desmethylepigalantamine [periplasm]

821. O-Desmethylgalantamine Glucuronide diffusion extracellular to periplasm (ODSM_GLTMN_GLCtex)
   O-Desmethylgalantamine Glucuronide [extracellular space] <-> O-Desmethylgalantamine Glucuronide [periplasm]

822. Glucuronate transport in via proton symport O-Desmethylgalantamine Glucuronide, periplasmatic (ODSM_GLTMN_GLCt2pp)
   H+ [periplasm] + O-Desmethylgalantamine Glucuronide [periplasm] -> H+ [cytosol] + O-Desmethylgalantamine Glucuronide [cytosol]

823. beta-glucuronidase reaction product export O-Desmethylgalantamine, periplasmatic (ODSM_GLTMNtepp)
   O-Desmethylgalantamine [cytosol] -> O-Desmethylgalantamine [periplasm]

824. O-Desmethylgalantamine diffusion extracellular to periplasm (ODSM_GLTMNtex)
   O-Desmethylgalantamine [extracellular space] <-> O-Desmethylgalantamine [periplasm]

825. Etravarine Monohydroxylated Glucuronide (M7) diffusion extracellular to periplasm (OH_ETR_GLCtex)
   Etravarine Monohydroxylated Glucuronide (M7) [extracellular space] <-> Etravarine Monohydroxylated Glucuronide (M7) [periplasm]

826. Glucuronate transport in via proton symport Etravarine Monohydroxylated Glucuronide (M7), periplasmatic (OH_ETR_GLCt2pp)
   H+ [periplasm] + Etravarine Monohydroxylated Glucuronide (M7) [periplasm] -> H+ [cytosol] + Etravarine Monohydroxylated Glucuronide (M7) [cytosol]

827. beta-glucuronidase reaction product export Etravarine Monohydroxylated (M1  M2  M3), periplasmatic (OH_ETRtepp)
   Etravarine Monohydroxylated (M1, M2, M3) [cytosol] -> Etravarine Monohydroxylated (M1, M2, M3) [periplasm]

828. Etravarine Monohydroxylated (M1, M2, M3) diffusion extracellular to periplasm (OH_ETRtex)
   Etravarine Monohydroxylated (M1, M2, M3) [extracellular space] <-> Etravarine Monohydroxylated (M1, M2, M3) [periplasm]

829. Phenobarbital O-Glucuronide diffusion extracellular to periplasm (OH_PBL_GLCtex)
   Phenobarbital O-Glucuronide [extracellular space] <-> Phenobarbital O-Glucuronide [periplasm]

830. Glucuronate transport in via proton symport Phenobarbital O-Glucuronide, periplasmatic (OH_PBL_GLCt2pp)
   H+ [periplasm] + Phenobarbital O-Glucuronide [periplasm] -> H+ [cytosol] + Phenobarbital O-Glucuronide [cytosol]

831. beta-glucuronidase reaction product export P-Hydroxyphenobarbital, periplasmatic (OH_PBLtepp)
   P-Hydroxyphenobarbital [cytosol] -> P-Hydroxyphenobarbital [periplasm]

832. P-Hydroxyphenobarbital diffusion extracellular to periplasm (OH_PBLtex)
   P-Hydroxyphenobarbital [extracellular space] <-> P-Hydroxyphenobarbital [periplasm]

833. phenylacetate diffusion extracellular to periplasm (PACtex)
   phenylacetate [extracellular space] <-> phenylacetate [periplasm]

834. phenylacetate transport in via proton symporter, periplasmatic (PACt2rpp)
   H+ [periplasm] + phenylacetate [periplasm] <-> H+ [cytosol] + phenylacetate [cytosol]

835. Lead diffusion extracellular to periplasm (PBtex)
   Lead [extracellular space] <-> Lead [periplasm]

836. Lead (Pb+2) ABC transporter, periplasmatic (PBtpp)
   ATP [cytosol] + H2O [cytosol] + Lead [cytosol] -> ADP [cytosol] + H+ [cytosol] + Lead [periplasm] + phosphate [cytosol]

837. p-Cresol diffusion extracellular to periplasm (PCRESOLtex)
   p-Cresol [extracellular space] <-> p-Cresol [periplasm]

838. p-cresol transport via proton symport, periplasmatic (PCRESOLt2rpp)
   H+ [periplasm] + p-Cresol [periplasm] <-> H+ [cytosol] + p-Cresol [cytosol]

839. Protoheme diffusion extracellular to periplasm (PHEMEtex)
   Protoheme [extracellular space] <-> Protoheme [periplasm]

840. Heme transport via ABC system, periplasmatic (HEMEtipp)
   ATP [cytosol] + H2O [cytosol] + Protoheme [periplasm] -> ADP [cytosol] + H+ [cytosol] + Protoheme [cytosol] + phosphate [cytosol]

841. L-phenylalanine diffusion extracellular to periplasm (PHE_Ltex)
   L-phenylalanine [extracellular space] <-> L-phenylalanine [periplasm]

842. L-phenylalanine transport via proton symport, periplasmatic (PHEt2pp)
   H+ [periplasm] + L-phenylalanine [periplasm] -> H+ [cytosol] + L-phenylalanine [cytosol]

843. Transport of L-Phenylalanine  via Diffusion, periplasmatic (PHEtecpp)
   L-phenylalanine [periplasm] <-> L-phenylalanine [cytosol]

844. 3-(3-Hydroxyphenyl)Propionate Glucuronide diffusion extracellular to periplasm (PHPPA_GLCtex)
   3-(3-Hydroxyphenyl)Propionate Glucuronide [extracellular space] <-> 3-(3-Hydroxyphenyl)Propionate Glucuronide [periplasm]

845. Glucuronate transport in via proton symport 3-(3-Hydroxyphenyl)Propionate Glucuronide, periplasmatic (PHPPA_GLCt2pp)
   H+ [periplasm] + 3-(3-Hydroxyphenyl)Propionate Glucuronide [periplasm] -> H+ [cytosol] + 3-(3-Hydroxyphenyl)Propionate Glucuronide [cytosol]

846. beta-glucuronidase reaction product export 3-(3-hydroxyphenyl)propionate, periplasmatic (PHPPAtepp)
   p-hydroxyphenylpropionic acid [cytosol] -> p-hydroxyphenylpropionic acid [periplasm]

847. p-hydroxyphenylpropionic acid diffusion extracellular to periplasm (PHPPAtex)
   p-hydroxyphenylpropionic acid [extracellular space] <-> p-hydroxyphenylpropionic acid [periplasm]

848. Phenacetin Glucuronide diffusion extracellular to periplasm (PHTN_GLCtex)
   Phenacetin Glucuronide [extracellular space] <-> Phenacetin Glucuronide [periplasm]

849. Glucuronate transport in via proton symport Phenacetin Glucuronide, periplasmatic (PHTN_GLCt2pp)
   H+ [periplasm] + Phenacetin Glucuronide [periplasm] -> H+ [cytosol] + Phenacetin Glucuronide [cytosol]

850. Pimelate diffusion extracellular to periplasm (PIMEtex)
   Pimelate [extracellular space] <-> Pimelate [periplasm]

851. pimelate transport via diffusion, reversible, periplasmatic (PIMEtrpp)
   Pimelate [periplasm] <-> Pimelate [cytosol]

852. phosphate transport via ABC system, periplasmatic (PIabcpp)
   ATP [cytosol] + H2O [cytosol] + phosphate [periplasm] -> ADP [cytosol] + H+ [cytosol] + 2 phosphate [cytosol]

853. PIt6b irreversible, periplasmatic (PIt6bipp)
   H+ [periplasm] + phosphate [periplasm] -> H+ [cytosol] + phosphate [cytosol]

854. PIt7ir, periplasmatic (PIt7irpp)
   3 Sodium [periplasm] + phosphate [periplasm] -> 3 Sodium [cytosol] + phosphate [cytosol]

855. hydrogenphosphate diffusion extracellular to periplasm (PItex)
   phosphate [extracellular space] <-> phosphate [periplasm]

856. (R)-Pantothenate diffusion extracellular to periplasm (PNTO_Rtex)
   (R)-Pantothenate [extracellular space] <-> (R)-Pantothenate [periplasm]

857. Pantothenate sodium symporter, periplasmatic (PNTOt4pp)
   Sodium [periplasm] + (R)-Pantothenate [periplasm] -> Sodium [cytosol] + (R)-Pantothenate [cytosol]

858. Propionate transport via proton symport reversible, periplasmatic (PPAt2rpp)
   H+ [cytosol] + Propionate [cytosol] <-> H+ [periplasm] + Propionate [periplasm]

859. propionate diffusion extracellular to periplasm (PPAtex)
   Propionate [extracellular space] <-> Propionate [periplasm]

860. Diphosphate export via proton symport, periplasmatic (PPIt2epp)
   H+ [cytosol] + Diphosphate [cytosol] -> H+ [periplasm] + Diphosphate [periplasm]

861. Diphosphate diffusion extracellular to periplasm (PPItex)
   Diphosphate [extracellular space] <-> Diphosphate [periplasm]

862. Phenylpropanoate diffusion extracellular to periplasm (PPPNtex)
   Phenylpropanoate [extracellular space] <-> Phenylpropanoate [periplasm]

863. 3-phenylpropionate transport via proton symport, reversible, periplasmatic (PPPNt2rpp)
   H+ [periplasm] + Phenylpropanoate [periplasm] <-> H+ [cytosol] + Phenylpropanoate [cytosol]

864. Probenecid Acyl Beta-D-Glucuronide diffusion extracellular to periplasm (PROB_GLCtex)
   Probenecid Acyl Beta-D-Glucuronide [extracellular space] <-> Probenecid Acyl Beta-D-Glucuronide [periplasm]

865. Glucuronate transport in via proton symport Probenecid Acyl Beta-D-Glucuronide, periplasmatic (PROB_GLCt2pp)
   H+ [periplasm] + Probenecid Acyl Beta-D-Glucuronide [periplasm] -> H+ [cytosol] + Probenecid Acyl Beta-D-Glucuronide [cytosol]

866. beta-glucuronidase reaction product export Probenecid, periplasmatic (PROBtepp)
   Probenecid [cytosol] -> Probenecid [periplasm]

867. Probenecid diffusion extracellular to periplasm (PROBtex)
   Probenecid [extracellular space] <-> Probenecid [periplasm]

868. Prontosil Glucuronide diffusion extracellular to periplasm (PRONT_GLCtex)
   Prontosil Glucuronide [extracellular space] <-> Prontosil Glucuronide [periplasm]

869. Glucuronate transport in via proton symport Prontosil Glucuronide, periplasmatic (PRONT_GLCt2pp)
   H+ [periplasm] + Prontosil Glucuronide [periplasm] -> H+ [cytosol] + Prontosil Glucuronide [cytosol]

870. beta-glucuronidase reaction product export Prontosil, periplasmatic (PRONTtepp)
   Prontosil [cytosol] -> Prontosil [periplasm]

871. Prontosil diffusion extracellular to periplasm (PRONTtex)
   Prontosil [extracellular space] <-> Prontosil [periplasm]

872. Propranolol Glucuronide diffusion extracellular to periplasm (PROPL_GLCtex)
   Propranolol Glucuronide [extracellular space] <-> Propranolol Glucuronide [periplasm]

873. Glucuronate transport in via proton symport Propranolol Glucuronide, periplasmatic (PROPL_GLCt2pp)
   H+ [periplasm] + Propranolol Glucuronide [periplasm] -> H+ [cytosol] + Propranolol Glucuronide [cytosol]

874. beta-glucuronidase reaction product export Propranolol, periplasmatic (PROPLtepp)
   Propranolol [cytosol] -> Propranolol [periplasm]

875. Propranolol diffusion extracellular to periplasm (PROPLtex)
   Propranolol [extracellular space] <-> Propranolol [periplasm]

876. L-proline diffusion extracellular to periplasm (PRO_Ltex)
   L-proline [extracellular space] <-> L-proline [periplasm]

877. Transport of Proline via Pat4, periplasmatic (PROPAT4tepp)
   L-proline [periplasm] <-> L-proline [cytosol]

878. L-proline transport via ABC system, periplasmatic (PROabcpp)
   ATP [cytosol] + H2O [cytosol] + L-proline [periplasm] -> ADP [cytosol] + H+ [cytosol] + phosphate [cytosol] + L-proline [cytosol]

879. L proline transport in via proton symport, periplasmatic (PROt2pp)
   H+ [periplasm] + L-proline [periplasm] -> H+ [cytosol] + L-proline [cytosol]

880. Na+/Proline-L Symporter, periplasmatic (PROt4pp)
   Sodium [periplasm] + L-proline [periplasm] -> Sodium [cytosol] + L-proline [cytosol]

881. Paroxetine Mii Glucuronide diffusion extracellular to periplasm (PRX_MII_GLCtex)
   Paroxetine Mii Glucuronide [extracellular space] <-> Paroxetine Mii Glucuronide [periplasm]

882. Glucuronate transport in via proton symport Paroxetine Mii Glucuronide, periplasmatic (PRX_MII_GLCt2pp)
   H+ [periplasm] + Paroxetine Mii Glucuronide [periplasm] -> H+ [cytosol] + Paroxetine Mii Glucuronide [cytosol]

883. beta-glucuronidase reaction product export Paroxetine Mii, periplasmatic (PRX_MIItepp)
   Paroxetine Mii [cytosol] -> Paroxetine Mii [periplasm]

884. Paroxetine Mii diffusion extracellular to periplasm (PRX_MIItex)
   Paroxetine Mii [extracellular space] <-> Paroxetine Mii [periplasm]

885. Paroxetine Mi Glucuronide diffusion extracellular to periplasm (PRX_MI_GLCtex)
   Paroxetine Mi Glucuronide [extracellular space] <-> Paroxetine Mi Glucuronide [periplasm]

886. Glucuronate transport in via proton symport Paroxetine Mi Glucuronide, periplasmatic (PRX_MI_GLCt2pp)
   H+ [periplasm] + Paroxetine Mi Glucuronide [periplasm] -> H+ [cytosol] + Paroxetine Mi Glucuronide [cytosol]

887. beta-glucuronidase reaction product export Paroxetine Mi, periplasmatic (PRX_MItepp)
   Paroxetine Mi [cytosol] -> Paroxetine Mi [periplasm]

888. Paroxetine Mi diffusion extracellular to periplasm (PRX_MItex)
   Paroxetine Mi [extracellular space] <-> Paroxetine Mi [periplasm]

889. pitavastatin-glucuronide diffusion extracellular to periplasm (PTVSTGLUCtex)
   pitavastatin-glucuronide [extracellular space] <-> pitavastatin-glucuronide [periplasm]

890. Glucuronate transport in via proton symport pitavastatin-glucuronide, periplasmatic (PTVSTGLUCt2pp)
   H+ [periplasm] + pitavastatin-glucuronide [periplasm] -> H+ [cytosol] + pitavastatin-glucuronide [cytosol]

891. beta-glucuronidase reaction product export pitavastatin, periplasmatic (PTVSTtepp)
   pitavastatin [cytosol] -> pitavastatin [periplasm]

892. pitavastatin diffusion extracellular to periplasm (PTVSTtex)
   pitavastatin [extracellular space] <-> pitavastatin [periplasm]

893. pravastatin glucuronide diffusion extracellular to periplasm (PVSGLUCtex)
   pravastatin glucuronide [extracellular space] <-> pravastatin glucuronide [periplasm]

894. Glucuronate transport in via proton symport pravastatin glucuronide, periplasmatic (PVSGLUCt2pp)
   H+ [periplasm] + pravastatin glucuronide [periplasm] -> H+ [cytosol] + pravastatin glucuronide [cytosol]

895. beta-glucuronidase reaction product export pravastatin, periplasmatic (PVStepp)
   pravastatin [cytosol] -> pravastatin [periplasm]

896. pravastatin diffusion extracellular to periplasm (PVStex)
   pravastatin [extracellular space] <-> pravastatin [periplasm]

897. Pyridoxamine diffusion extracellular to periplasm (PYDAMtex)
   Pyridoxamine [extracellular space] <-> Pyridoxamine [periplasm]

898. Pyridoxamine transport via ECF transporter, periplasmatic (PYDAMabcpp)
   ATP [cytosol] + H2O [cytosol] + Pyridoxamine [periplasm] -> ADP [cytosol] + H+ [cytosol] + phosphate [cytosol] + Pyridoxamine [cytosol]

899. Pyridoxine diffusion extracellular to periplasm (PYDXNtex)
   Pyridoxine [extracellular space] <-> Pyridoxine [periplasm]

900. Pyridoxine transport via ECF transporter, periplasmatic (PYDXNabcpp)
   ATP [cytosol] + H2O [cytosol] + Pyridoxine [periplasm] -> ADP [cytosol] + H+ [cytosol] + phosphate [cytosol] + Pyridoxine [cytosol]

901. Pyridoxal diffusion extracellular to periplasm (PYDXtex)
   Pyridoxal [extracellular space] <-> Pyridoxal [periplasm]

902. Pyridoxal transport via ECF transporter, periplasmatic (PYDXabcpp)
   ATP [cytosol] + H2O [cytosol] + Pyridoxal [periplasm] -> ADP [cytosol] + H+ [cytosol] + phosphate [cytosol] + Pyridoxal [cytosol]

903. Ubiquinone-8 diffusion extracellular to periplasm (Q8tex)
   Ubiquinone-8 [extracellular space] <-> Ubiquinone-8 [periplasm]

904. Lactam N-Glucuronide Of R406 diffusion extracellular to periplasm (R406_GLCtex)
   Lactam N-Glucuronide Of R406 [extracellular space] <-> Lactam N-Glucuronide Of R406 [periplasm]

905. Glucuronate transport in via proton symport Lactam N-Glucuronide Of R406, periplasmatic (R406_GLCt2pp)
   H+ [periplasm] + Lactam N-Glucuronide Of R406 [periplasm] -> H+ [cytosol] + Lactam N-Glucuronide Of R406 [cytosol]

906. beta-glucuronidase reaction product export R406, periplasmatic (R406tepp)
   R406 [cytosol] -> R406 [periplasm]

907. R406 diffusion extracellular to periplasm (R406tex)
   R406 [extracellular space] <-> R406 [periplasm]

908. Glucuronide R529 diffusion extracellular to periplasm (R529_GLCtex)
   Glucuronide R529 [extracellular space] <-> Glucuronide R529 [periplasm]

909. Glucuronate transport in via proton symport Glucuronide R529, periplasmatic (R529_GLCt2pp)
   H+ [periplasm] + Glucuronide R529 [periplasm] -> H+ [cytosol] + Glucuronide R529 [cytosol]

910. beta-glucuronidase reaction product export R529, periplasmatic (R529tepp)
   R529 [cytosol] -> R529 [periplasm]

911. R529 diffusion extracellular to periplasm (R529tex)
   R529 [extracellular space] <-> R529 [periplasm]

912. R788 (Fostamatinib) diffusion extracellular to periplasm (R788tex)
   R788 (Fostamatinib) [extracellular space] <-> R788 (Fostamatinib) [periplasm]

913. regorafenib-N-?î?Ö-glucuronide diffusion extracellular to periplasm (REGFNB_GLCtex)
   regorafenib-N-ß-glucuronide [extracellular space] <-> regorafenib-N-ß-glucuronide [periplasm]

914. Glucuronate transport in via proton symport regorafenib-glucuronide, periplasmatic (REGFNB_GLCt2pp)
   H+ [periplasm] + regorafenib-N-ß-glucuronide [periplasm] -> H+ [cytosol] + regorafenib-N-ß-glucuronide [cytosol]

915. beta-glucuronidase reaction product export regorafenib, periplasmatic (REGFNBtepp)
   Regorafenib [cytosol] -> Regorafenib [periplasm]

916. Regorafenib diffusion extracellular to periplasm (REGFNBtex)
   Regorafenib [extracellular space] <-> Regorafenib [periplasm]

917. Repaglinide Acyl-Beta-D-Glucuronide diffusion extracellular to periplasm (REP_GLCtex)
   Repaglinide Acyl-Beta-D-Glucuronide [extracellular space] <-> Repaglinide Acyl-Beta-D-Glucuronide [periplasm]

918. Glucuronate transport in via proton symport Repaglinide Acyl-Beta-D-Glucuronide, periplasmatic (REP_GLCt2pp)
   H+ [periplasm] + Repaglinide Acyl-Beta-D-Glucuronide [periplasm] -> H+ [cytosol] + Repaglinide Acyl-Beta-D-Glucuronide [cytosol]

919. beta-glucuronidase reaction product export Repaglinide, periplasmatic (REPtepp)
   Repaglinide [cytosol] -> Repaglinide [periplasm]

920. Repaglinide diffusion extracellular to periplasm (REPtex)
   Repaglinide [extracellular space] <-> Repaglinide [periplasm]

921. Riboflavin diffusion extracellular to periplasm (RIBFLVtex)
   Riboflavin [extracellular space] <-> Riboflavin [periplasm]

922. riboflavin transport in via proton symport reversible, periplasmatic (RIBFLVt2rpp)
   H+ [periplasm] + Riboflavin [periplasm] <-> H+ [cytosol] + Riboflavin [cytosol]

923. D-ribose diffusion extracellular to periplasm (RIB_Dtex)
   D-ribose [extracellular space] <-> D-ribose [periplasm]

924. D-ribose transport via ABC system, periplasmatic (RIBabcpp), EC 3.6.3.17
   ATP [cytosol] + H2O [cytosol] + D-ribose [periplasm] -> ADP [cytosol] + H+ [cytosol] + phosphate [cytosol] + D-ribose [cytosol]

925. D-ribose transport out via ABC system, periplasmatic (RIBABCtepp)
   ATP [cytosol] + H2O [cytosol] + D-ribose [cytosol] -> ADP [cytosol] + H+ [cytosol] + phosphate [cytosol] + D-ribose [periplasm]

926. L-Rhamnose diffusion extracellular to periplasm (RMNtex)
   L-Rhamnose [extracellular space] <-> L-Rhamnose [periplasm]

927. L-rhamnose transport via proton symport, periplasmatic (RMNt2pp)
   H+ [periplasm] + L-Rhamnose [periplasm] <-> H+ [cytosol] + L-Rhamnose [cytosol]

928. SKF 104557 Carbamyl Glucuronide diffusion extracellular to periplasm (RPN_104557_CB_GLCtex)
   SKF 104557 Carbamyl Glucuronide [extracellular space] <-> SKF 104557 Carbamyl Glucuronide [periplasm]

929. Glucuronate transport in via proton symport SKF 104557 Carbamyl Glucuronide, periplasmatic (RPN_104557_CB_GLCt2pp)
   H+ [periplasm] + SKF 104557 Carbamyl Glucuronide [periplasm] -> H+ [cytosol] + SKF 104557 Carbamyl Glucuronide [cytosol]

930. beta-glucuronidase reaction product export SKF 104557  (N-Despropyl Ropinirole), periplasmatic (RPN_104557tepp)
   SKF 104557 (N-Despropyl Ropinirole) [cytosol] -> SKF 104557 (N-Despropyl Ropinirole) [periplasm]

931. SKF 104557  (N-Despropyl Ropinirole) diffusion extracellular to periplasm (RPN_104557tex)
   SKF 104557 (N-Despropyl Ropinirole) [extracellular space] <-> SKF 104557 (N-Despropyl Ropinirole) [periplasm]

932. SKF 96990 Glucuronide diffusion extracellular to periplasm (RPN_96990_GLCtex)
   SKF 96990 Glucuronide [extracellular space] <-> SKF 96990 Glucuronide [periplasm]

933. Glucuronate transport in via proton symport SKF 96990 Glucuronide, periplasmatic (RPN_96990_GLCt2pp)
   H+ [periplasm] + SKF 96990 Glucuronide [periplasm] -> H+ [cytosol] + SKF 96990 Glucuronide [cytosol]

934. beta-glucuronidase reaction product export SKF 96990, periplasmatic (RPN_96990tepp)
   SKF 96990 [cytosol] -> SKF 96990 [periplasm]

935. SKF 96990 diffusion extracellular to periplasm (RPN_96990tex)
   SKF 96990 [extracellular space] <-> SKF 96990 [periplasm]

936. SKF 89124 Glucuronide diffusion extracellular to periplasm (RPN_OH_GLCtex)
   SKF 89124 Glucuronide [extracellular space] <-> SKF 89124 Glucuronide [periplasm]

937. Glucuronate transport in via proton symport SKF 89124 Glucuronide, periplasmatic (RPN_OH_GLCt2pp)
   H+ [periplasm] + SKF 89124 Glucuronide [periplasm] -> H+ [cytosol] + SKF 89124 Glucuronide [cytosol]

938. beta-glucuronidase reaction product export Hydroxy Ropinirole, periplasmatic (RPN_OHtepp)
   Hydroxy Ropinirole [cytosol] -> Hydroxy Ropinirole [periplasm]

939. Hydroxy Ropinirole diffusion extracellular to periplasm (RPN_OHtex)
   Hydroxy Ropinirole [extracellular space] <-> Hydroxy Ropinirole [periplasm]

940. rosuvastatin-glucuronide diffusion extracellular to periplasm (RSVGLUCtex)
   rosuvastatin-glucuronide [extracellular space] <-> rosuvastatin-glucuronide [periplasm]

941. Glucuronate transport in via proton symport rosuvastatin-glucuronide, periplasmatic (RSVGLUCt2pp)
   H+ [periplasm] + rosuvastatin-glucuronide [periplasm] -> H+ [cytosol] + rosuvastatin-glucuronide [cytosol]

942. beta-glucuronidase reaction product export rosuvastatin, periplasmatic (RSVtepp)
   rosuvastatin [cytosol] -> rosuvastatin [periplasm]

943. rosuvastatin diffusion extracellular to periplasm (RSVtex)
   rosuvastatin [extracellular space] <-> rosuvastatin [periplasm]

944. R-6-Hydroxywarfarin Glucuronate diffusion extracellular to periplasm (R_6OH_WARF_GLCtex)
   R-6-Hydroxywarfarin Glucuronate [extracellular space] <-> R-6-Hydroxywarfarin Glucuronate [periplasm]

945. Glucuronate transport in via proton symport R-6-Hydroxywarfarin Glucuronate, periplasmatic (R_6OH_WARF_GLCt2pp)
   R-6-Hydroxywarfarin Glucuronate [periplasm] + H+ [periplasm] -> R-6-Hydroxywarfarin Glucuronate [cytosol] + H+ [cytosol]

946. beta-glucuronidase reaction product export R-6-Hydroxywarfarin, periplasmatic (R_6OH_WARFtepp)
   R-6-Hydroxywarfarin [cytosol] -> R-6-Hydroxywarfarin [periplasm]

947. R-6-Hydroxywarfarin diffusion extracellular to periplasm (R_6OH_WARFtex)
   R-6-Hydroxywarfarin [extracellular space] <-> R-6-Hydroxywarfarin [periplasm]

948. R-7-Hydroxy Warfarin Glucuronate diffusion extracellular to periplasm (R_7OH_WARF_GLCtex)
   R-7-Hydroxy Warfarin Glucuronate [extracellular space] <-> R-7-Hydroxy Warfarin Glucuronate [periplasm]

949. Glucuronate transport in via proton symport R-7-Hydroxy Warfarin Glucuronate, periplasmatic (R_7OH_WARF_GLCt2pp)
   R-7-Hydroxy Warfarin Glucuronate [periplasm] + H+ [periplasm] -> R-7-Hydroxy Warfarin Glucuronate [cytosol] + H+ [cytosol]

950. beta-glucuronidase reaction product export R-7-Hydroxywarfarin, periplasmatic (R_7OH_WARFtepp)
   R-7-Hydroxywarfarin [cytosol] -> R-7-Hydroxywarfarin [periplasm]

951. R-7-Hydroxywarfarin diffusion extracellular to periplasm (R_7OH_WARFtex)
   R-7-Hydroxywarfarin [extracellular space] <-> R-7-Hydroxywarfarin [periplasm]

952. R-8-Hydroxywarfarin Glucuronate diffusion extracellular to periplasm (R_8OH_WARF_GLCtex)
   R-8-Hydroxywarfarin Glucuronate [extracellular space] <-> R-8-Hydroxywarfarin Glucuronate [periplasm]

953. Glucuronate transport in via proton symport R-8-Hydroxywarfarin Glucuronate, periplasmatic (R_8OH_WARF_GLCt2pp)
   R-8-Hydroxywarfarin Glucuronate [periplasm] + H+ [periplasm] -> R-8-Hydroxywarfarin Glucuronate [cytosol] + H+ [cytosol]

954. beta-glucuronidase reaction product export R-8-Hydroxywarfarin, periplasmatic (R_8OH_WARFtepp)
   R-8-Hydroxywarfarin [cytosol] -> R-8-Hydroxywarfarin [periplasm]

955. R-8-Hydroxywarfarin diffusion extracellular to periplasm (R_8OH_WARFtex)
   R-8-Hydroxywarfarin [extracellular space] <-> R-8-Hydroxywarfarin [periplasm]

956. Salicin diffusion extracellular to periplasm (SALCNtex)
   Salicin [extracellular space] <-> Salicin [periplasm]

957. salicin transport via PEP:Pyr PTS, periplasmatic (SALCptspp)
   Phosphoenolpyruvate [cytosol] + Salicin [periplasm] -> Pyruvate [cytosol] + Salicin 6-phosphate [cytosol]

958. D-glucitol diffusion extracellular to periplasm (SBT_Dtex)
   D-glucitol [extracellular space] <-> D-glucitol [periplasm]

959. D sorbitol transport via PEPPyr PTS, periplasmatic (SBTptspp)
   Phosphoenolpyruvate [cytosol] + D-glucitol [periplasm] -> Pyruvate [cytosol] + D-Sorbitol 6-phosphate [cytosol]

960. beta-glucuronidase reaction product export Sb-611855 (Intermediate Of M3), periplasmatic (SB_611855tepp)
   Sb-611855 (Intermediate Of M3) [cytosol] -> Sb-611855 (Intermediate Of M3) [periplasm]

961. Sb-611855 (Intermediate Of M3) diffusion extracellular to periplasm (SB_611855tex)
   Sb-611855 (Intermediate Of M3) [extracellular space] <-> Sb-611855 (Intermediate Of M3) [periplasm]

962. beta-glucuronidase reaction product export Sb_Y (Intermediate Of M4), periplasmatic (SB_Ytepp)
   Sb_Y (Intermediate Of M4) [cytosol] -> Sb_Y (Intermediate Of M4) [periplasm]